bin7.fa_assembly.RAST.mdl (vicru93/Community-scale-metabolic-modelling-in-AD): Nitrogen metabolism
Organism: an organism or community that the file does not name
5 reactions and 6 genes.
The model file names no subsystems; reactions are grouped by the subsystem or pathway that their identifiers have in BiGG, VMH, KEGG or MetaCyc, so a group may be only a fragment of its pathway.

- NADH [cytosol] + H+ [cytosol] + 2 NO [extracellular space] → H2O [cytosol] + NAD [cytosol] + Nitrous oxide [extracellular space]. nitrous-oxide:NAD+ oxidoreductase (EC 1.7.1.14), encoded by (bin7.fa_assembly.RAST.CDS.2125_mRNA and bin7.fa_assembly.RAST.CDS.2125) or (bin7.fa_assembly.RAST.CDS.919_mRNA and bin7.fa_assembly.RAST.CDS.919).
- 16 H2O + 16 ATP + N2 + 8 Reducedferredoxin → 16 ADP + 16 Phosphate + 2 NH3 + 6 H+ + 8 Oxidizedferredoxin + H2 in the cytosol. reduced ferredoxin:dinitrogen oxidoreductase (ATP-hydrolysing) (EC 1.18.6.1), encoded by bin7.fa_assembly.RAST.CDS.1579_mRNA and bin7.fa_assembly.RAST.CDS.1579.
- 2 H+ + Carbamate → CO2 + NH3 in the cytosol. carbamate hydro-lyase (EC 4.2.1.104, 3.5.1.110), no gene assigned.
- H2O + CO2 → H+ + H2CO3 in the cytosol. carbonate hydro-lyase (carbon-dioxide-forming) (EC 4.2.1.1), no gene assigned.
- 8 H+ + Nitrite + 6 Cytochrome c2+ → 2 H2O + NH3 + 6 Cytochrome c3+ in the cytosol. ammonia:ferricytochrome-c oxidoreductase (EC 1.7.2.2), no gene assigned.

Genes: bin7.fa_assembly.RAST.CDS.2125_mRNA, bin7.fa_assembly.RAST.CDS.2125, bin7.fa_assembly.RAST.CDS.919_mRNA, bin7.fa_assembly.RAST.CDS.919, bin7.fa_assembly.RAST.CDS.1579_mRNA, bin7.fa_assembly.RAST.CDS.1579